Cell wall biosynthesis in Streptococcus nov ERR2221358
Subsystem of AGORA2 Streptococcus nov ERR2221358, a genome-scale metabolic model of Streptococcus nov ERR2221358, version 2.01. It holds 47 reactions and 21 genes.

- N-Acetyl-beta-D-mannosaminyl-1,4-N-acetyl-D- glucosaminyldiphosphoundecaprenol + 45 CDPglycerol <=> 45 CMP + 45 H+ + Prenol-45n teichoic acid in the cytosol. CDP-glycerol polyglycerophosphate glycerophosphotransferase, no gene assigned. MetaNetX MNXR28650.
- 45 D-alanine + 45 ATP + Prenol-45n teichoic acid => 45 AMP + 45 H2O + 45 Diphosphate + Prenol-45n teichoic acid-alanine substituted in the cytosol. D-alanine-polyphosphoribitol ligase, encoded by ERR2221358.contigs.RAST.CDS.1014 and ERR2221358.contigs.RAST.CDS.1017 and ERR2221358.contigs.RAST.CDS.1016 and ERR2221358.contigs.RAST.CDS.1015. MetaNetX MNXR28649.
- Peptidoglycan polymer (n-1 subunits) + Prenol-45n teichoic acid-alanine substituted <=> glycerol teichoic acid (n=45), linked, D-ala substituted + Undecaprenyl phosphate in the cytosol. Teichoic acid D-alanine substituted export, no gene assigned. MetaNetX MNXR28654.
- UDP-N-acetyl-alpha-D-glucosamine(2-) + Undecaprenyl phosphate => UMP + Undecaprenyl diphospho N-acetyl-glucosamine in the cytosol. UDP-N-acetylglucosamine:undecaprenylphosphate N-acetylglucosamine -1-phosphate transferase (EC 2.7.8.33), encoded by ERR2221358.contigs.RAST.CDS.65. MetaNetX MNXR81467.
- H2O + 30 UDP-N-acetyl-D-galactosamine(2-) + 30 UDPglucose <=> minor teichoic acid (acetylgalactosamine glucose phosphate, n=30) + 30 UDP + 30 UMP in the cytosol. Minor teichoic acid synthesis (n=30), no gene assigned. MetaNetX MNXR84311.
- UDP-N-acetylmuramoyl-L-alanyl-gamma-D-glutamyl-L-lysyl-D-alanyl-D-alanine + Undecaprenyl phosphate => Undecaprenyl-diphospho-N-acetylmuramoyl-L-alanyl-gamma-D-glutamyl-L-lysyl-D-alanyl-D-alanine + UMP in the cytosol. phospho-N-acetylmuramoyl-pentapeptide-transferase (gamma-glutamate) (EC 2.7.8.13), encoded by ERR2221358.contigs.RAST.CDS.439. MetaNetX MNXR55822.
- Undecaprenyl-diphospho-N-acetylmuramoyl-L-alanyl-gamma-D-glutamyl-L-lysyl-D-alanyl-D-alanine + UDP-N-acetyl-alpha-D-glucosamine(2-) => H+ + Undecaprenyl-diphospho-N-acetylmuramoyl-(N-acetylglucosamine)-L-alanyl-gamma-D-glutamyl-L-lysyl-D-alanyl-D-alanine + UDP in the cytosol. UDP-N-acetylglucosamine-N-acetylmuramyl-(pentapeptide)pyrophosphoryl-undecaprenol N-acetylglucosamine transferase (EC 2.4.1.227), encoded by ERR2221358.contigs.RAST.CDS.119. MetaNetX MNXR55984.
- ATP + Ammonium + Undecaprenyl-diphospho-N-acetylmuramoyl-(N-acetylglucosamine)-L-alanyl-gamma-D-glutamyl-L-lysyl-D-alanyl-D-alanine => ADP + H+ + phosphate + Undecaprenyl-diphospho-N-acetylmuramoyl-(N-acetylglucosamine)-L-alanyl-D-isoglutaminyl-L-lysyl-D-alanyl-D-alanine in the cytosol. glutamine synthetase (uaaGgla) (EC 6.3.1.2), encoded by ERR2221358.contigs.RAST.CDS.654. MetaNetX MNXR83020.
- Undecaprenyl phosphate + UDP-N-acetylmuramoyl-L-alanyl-D-glutamyl-meso-2,6-diaminopimeloyl-D-alanyl-D-alanine => Undecaprenyl-diphospho-N-acetylmuramoyl-L-alanyl-D-glutamyl-meso-2,6-diaminopimeloyl-D-alanyl-D-alanine + UMP in the cytosol. phospho-N-acetylmuramoyl-pentapeptide-transferase (meso-2,6-diaminopimelate) (EC 2.7.8.13), encoded by ERR2221358.contigs.RAST.CDS.439. MetaNetX MNXR4101.
- UDP-N-acetyl-alpha-D-glucosamine(2-) + Undecaprenyl-diphospho-N-acetylmuramoyl-L-alanyl-D-glutamyl-meso-2,6-diaminopimeloyl-D-alanyl-D-alanine => H+ + Undecaprenyl-diphospho-N-acetylmuramoyl-(N-acetylglucosamine)-L-ala-D-glu-meso-2,6-diaminopimeloyl-D-ala-D-ala + UDP in the cytosol. UDP-N-acetylglucosamine-N-acetylmuramyl-(pentapeptide)pyrophosphoryl-undecaprenol N-acetylglucosamine transferase (EC 2.4.1.227), encoded by ERR2221358.contigs.RAST.CDS.119. MetaNetX MNXR55985.
- ATP + Ammonium + Undecaprenyl-diphospho-N-acetylmuramoyl-(N-acetylglucosamine)-L-ala-D-glu-meso-2,6-diaminopimeloyl-D-ala-D-ala => ADP + H+ + phosphate + Undecaprenyl-diphospho-N-acetylmuramoyl-(N-acetylglucosamine)-L-alanyl-D-glutaminyl-meso-2,6-diaminopimeloyl-D-alanyl-D-alanine in the cytosol. glutamine synthetase (uaagmda) (EC 6.3.1.2), encoded by ERR2221358.contigs.RAST.CDS.654. MetaNetX MNXR83021.
- Peptidoglycan polymer (n-1 subunits) + H+ + Undecaprenyl-diphospho-N-acetylmuramoyl-(N-acetylglucosamine)-L-ala-D-glu-meso-2,6-diaminopimeloyl-D-ala-D-ala => Peptidoglycan polymer (n subunits) + CO2 + Undecaprenyl diphosphate in the cytosol. Peptidoglycan subunit synthesis, encoded by ERR2221358.contigs.RAST.CDS.1073 or ERR2221358.contigs.RAST.CDS.346 or ERR2221358.contigs.RAST.CDS.449. MetaNetX MNXR67415.
- H2O + Undecaprenyl diphosphate => H+ + phosphate + Undecaprenyl phosphate in the cytosol. undecaprenyl-diphosphatase (EC 3.6.1.27), encoded by ERR2221358.contigs.RAST.CDS.67. MetaNetX MNXR55989.
- Peptidoglycan polymer (n-1 subunits) + Prenol-45n teichoic acid-glucose substituted <=> glycerol teichoic acid (n=45), linked, glucose substituted + Undecaprenyl phosphate in the cytosol. Teichoic acid glucose substituted export, no gene assigned. MetaNetX MNXR28653.
- Peptidoglycan polymer (n-1 subunits) + Prenol-45n teichoic acid <=> glycerol teichoic acid (n=45), linked, unsubstituted + Undecaprenyl phosphate in the cytosol. Teichoic acid unsubstituted export, no gene assigned. MetaNetX MNXR28652.
- Prenol-45n teichoic acid + 45 UDPglucose <=> 45 H+ + Prenol-45n teichoic acid-glucose substituted + 45 UDP in the cytosol. Polyglycerol-phosphate alpha-glucosyltransferase, no gene assigned. MetaNetX MNXR80491.
- Acetyl-CoA + D-Glucosamine 1-phosphate => N-Acetyl-D-glucosamine 1-phosphate + CoA + H+ in the cytosol. glucosamine-1-phosphate N-acetyltransferase (EC 2.3.1.157), encoded by ERR2221358.contigs.RAST.CDS.1430 and ERR2221358.contigs.RAST.CDS.1430. MetaNetX MNXR2417.
- ATP + Ammonium + Undecaprenyl-diphospho-N-acetylmuramoyl-(N-acetylglucosamine)-L-alanyl-D-glutamyl-L-lysyl-D-alanyl-D-alanine => ADP + H+ + phosphate + Undecaprenyl-diphospho-N-acetylmuramoyl-(N-acetylglucosamine)-L-alanyl-D-glutaminyl-L-lysyl-D-alanyl-D-alanine in the cytosol. glutamine synthetase (uaaAgld) (EC 6.3.1.2), encoded by ERR2221358.contigs.RAST.CDS.654. MetaNetX MNXR83019.
- Glycerol 3-phosphate + fa6coa,Iso-C16:0 CoA Isohexadecanoyl-CoA <=> 1-hexadecanoyl-sn-glycerol 3-phosphate + CoA in the cytosol. Hexadecanoyl(palmitoyl)-glycerol-3-phosphate O-acyltransferase, encoded by ERR2221358.contigs.RAST.CDS.1229 and ERR2221358.contigs.RAST.CDS.1734. MetaNetX MNXR80496.
- D-Glucosamine 1-phosphate <=> D-Glucosamine 6-phosphate in the cytosol. phosphoglucosamine mutase (EC 5.4.2.10), encoded by ERR2221358.contigs.RAST.CDS.1534. MetaNetX MNXR4183.
- Glycerol 3-phosphate + Stearoyl-CoA (n-C18:0CoA) => 1-octadecanoyl-sn-glycerol 3-phosphate + CoA in the cytosol. Stearoyl-glycerol-3-phosphate O-acyltransferase, encoded by ERR2221358.contigs.RAST.CDS.1229 and ERR2221358.contigs.RAST.CDS.1734. MetaNetX MNXR92341.
- Glycerol 3-phosphate + Tetradecanoyl-CoA (n-C14:0CoA) <=> 1-tetradecanoyl-sn-glycerol 3-phosphate + CoA in the cytosol. Tetradecanoyl-CoA(myristoyl)-glycerol-3-phosphate O-acyltransferase, encoded by ERR2221358.contigs.RAST.CDS.1229 and ERR2221358.contigs.RAST.CDS.1734. MetaNetX MNXR28660.
- dTDP-4-dehydro-6-deoxy-alpha-D-glucose(2-) => dTDP-4-dehydro-6-deoxy-L-mannose(2-) in the cytosol. DTDP-4-Dehydrorhamnose 3, 5-Epimerase (EC 5.1.3.13), encoded by ERR2221358.contigs.RAST.CDS.1644. MetaNetX MNXR74752.
- 24 D-alanine + 24 ATP + Myristoyllipoteichoic acid (n=24), linked, unsubstituted => 24 AMP + 24 H2O + Myristoyllipoteichoic acid (n=24), linked, D-alanine substituted + 24 Diphosphate in the cytosol. Myristoyl-lipoteichoic acid synthesis n=24 unlinked D-alanine substituted, encoded by ERR2221358.contigs.RAST.CDS.1017. MetaNetX MNXR94336.
- 24 D-alanine + 24 ATP + Palmitoyllipoteichoic acid (n=24), linked, unsubstituted => 24 AMP + 24 H2O + Palmitoyllipoteichoic acid (n=24), linked, D-alanine substituted + 24 Diphosphate in the cytosol. Palmitoyl-lipoteichoic acid synthesis n=24 unlinked D-alanine substituted, encoded by ERR2221358.contigs.RAST.CDS.1017. MetaNetX MNXR28773.
- 24 D-alanine + 24 ATP + Stearoyllipoteichoic acid (n=24), linked, unsubstituted => 24 AMP + 24 H2O + 24 Diphosphate + Stearoyllipoteichoic acid (n=24), linked, D-alanine substituted in the cytosol. Stearoyl-lipoteichoic acid synthesis n=24 unlinked D-alanine substituted, encoded by ERR2221358.contigs.RAST.CDS.1017. MetaNetX MNXR28775.
- Anteisopentadecanoyllipoteichoic acid (n=24), linked, unsubstituted + 24 D-alanine + 24 ATP => Anteisopentadecanoyllipoteichoic acid (n=24), linked, D-alanine substituted + 24 AMP + 24 H2O + 24 Diphosphate in the cytosol. Anteisopentadecanoyl-lipoteichoic acid synthesis n=24 unlinked D-alanine substituted, encoded by ERR2221358.contigs.RAST.CDS.1017. MetaNetX MNXR80543.
- Anteisoheptadecanoyllipoteichoic acid (n=24), linked, unsubstituted + 24 D-alanine + 24 ATP => Anteisoheptadecanoyllipoteichoic acid (n=24), linked, D-alanine substituted + 24 AMP + 24 H2O + 24 Diphosphate in the cytosol. Anteisoheptadecanoyl-lipoteichoic acid synthesis n=24 unlinked D-alanine substituted, encoded by ERR2221358.contigs.RAST.CDS.1017. MetaNetX MNXR28777.
- 24 D-alanine + 24 ATP + Isotetradecanoyllipoteichoic acid (n=24), linked, unsubstituted => 24 AMP + 24 H2O + Isotetradecanoyllipoteichoic acid (n=24), linked, D-alanine substituted + 24 Diphosphate in the cytosol. Isotetradecanoyl-lipoteichoic acid synthesis n=24 unlinked D-alanine substituted, encoded by ERR2221358.contigs.RAST.CDS.1017. MetaNetX MNXR28778.
- 24 D-alanine + 24 ATP + Isopentadecanoyllipoteichoic acid (n=24), linked, unsubstituted => 24 AMP + 24 H2O + Isopentadecanoyllipoteichoic acid (n=24), linked, D-alanine substituted + 24 Diphosphate in the cytosol. Isopentadecanoyl-lipoteichoic acid synthesis n=24 unlinked D-alanine substituted, encoded by ERR2221358.contigs.RAST.CDS.1017. MetaNetX MNXR28779.
- 24 D-alanine + 24 ATP + Isohexadecanoyllipoteichoic acid (n=24), linked, unsubstituted => 24 AMP + 24 H2O + Isohexadecanoyllipoteichoic acid (n=24), linked, D-alanine substituted + 24 Diphosphate in the cytosol. Isohexadecanoyl-lipoteichoic acid synthesis n=24 unlinked D-alanine substituted, encoded by ERR2221358.contigs.RAST.CDS.1017. MetaNetX MNXR28781.
- 24 D-alanine + 24 ATP + Isoheptadecanoyllipoteichoic acid (n=24), linked, unsubstituted => 24 AMP + 24 H2O + Isoheptadecanoyllipoteichoic acid (n=24), linked, D-alanine substituted + 24 Diphosphate in the cytosol. Isoheptadecanoyl-lipoteichoic acid synthesis n=24 unlinked D-alanine substituted, encoded by ERR2221358.contigs.RAST.CDS.1017. MetaNetX MNXR28776.
- Myristoyllipoteichoic acid (n=24), linked, unsubstituted + 24 UDP-N-acetyl-alpha-D-glucosamine(2-) <=> 24 H+ + Myristoyllipoteichoic acid (n=24), linked, N-acetyl-D-glucosamine + 24 UDP in the cytosol. myristoyl-lipoteichoic acid synthesis (n=24), linked, N-acetylglucosamine substituted (EC 2.7.8.-), encoded by ERR2221358.contigs.RAST.CDS.65. MetaNetX MNXR67455.
- Palmitoyllipoteichoic acid (n=24), linked, unsubstituted + 24 UDP-N-acetyl-alpha-D-glucosamine(2-) <=> 24 H+ + Palmitoyllipoteichoic acid (n=24), linked, N-acetyl-D-glucosamine + 24 UDP in the cytosol. palmitoyl-lipoteichoic acid synthesis (n=24), linked, N-acetylglucosamine substituted (EC 2.7.8.-), encoded by ERR2221358.contigs.RAST.CDS.65. MetaNetX MNXR67454.
- Stearoyllipoteichoic acid (n=24), linked, unsubstituted + 24 UDP-N-acetyl-alpha-D-glucosamine(2-) <=> 24 H+ + Stearoyllipoteichoic acid (n=24), linked, N-acetyl-D-glucosamine + 24 UDP in the cytosol. stearoyl-lipoteichoic acid synthesis (n=24), linked, N-acetylglucosamine substituted (EC 2.7.8.-), encoded by ERR2221358.contigs.RAST.CDS.65. MetaNetX MNXR67456.
- Anteisopentadecanoyllipoteichoic acid (n=24), linked, unsubstituted + 24 UDP-N-acetyl-alpha-D-glucosamine(2-) <=> Anteisopentadecanoyllipoteichoic acid (n=24), linked, N-acetyl-D-glucosamine + 24 H+ + 24 UDP in the cytosol. anteisopentadecanoyl-lipoteichoic acid synthesis (n=24), linked, N-acetylglucosamine substituted (EC 2.7.8.-), encoded by ERR2221358.contigs.RAST.CDS.65. MetaNetX MNXR67461.
- Anteisoheptadecanoyllipoteichoic acid (n=24), linked, unsubstituted + 24 UDP-N-acetyl-alpha-D-glucosamine(2-) <=> Anteisoheptadecanoyllipoteichoic acid (n=24), linked, N-acetyl-D-glucosamine + 24 H+ + 24 UDP in the cytosol. anteisoheptadecanoyl-lipoteichoic acid synthesis (n=24), linked, N-acetylglucosamine substituted (EC 2.7.8.-), encoded by ERR2221358.contigs.RAST.CDS.65. MetaNetX MNXR67458.
- Isotetradecanoyllipoteichoic acid (n=24), linked, unsubstituted + 24 UDP-N-acetyl-alpha-D-glucosamine(2-) <=> 24 H+ + Isotetradecanoyllipoteichoic acid (n=24), linked, N-acetyl-D-glucosamine + 24 UDP in the cytosol. isotetradecanoyl-lipoteichoic acid synthesis (n=24), linked, N-acetylglucosamine substituted (EC 2.7.8.-), encoded by ERR2221358.contigs.RAST.CDS.65. MetaNetX MNXR67459.
- Isopentadecanoyllipoteichoic acid (n=24), linked, unsubstituted + 24 UDP-N-acetyl-alpha-D-glucosamine(2-) <=> 24 H+ + Isopentadecanoyllipoteichoic acid (n=24), linked, N-acetyl-D-glucosamine + 24 UDP in the cytosol. isopentadecanoyl-lipoteichoic acid synthesis (n=24), linked, N-acetylglucosamine substituted (EC 2.7.8.-), encoded by ERR2221358.contigs.RAST.CDS.65. MetaNetX MNXR67460.
- Isohexadecanoyllipoteichoic acid (n=24), linked, unsubstituted + 24 UDP-N-acetyl-alpha-D-glucosamine(2-) <=> 24 H+ + Isohexadecanoyllipoteichoic acid (n=24), linked, N-acetyl-D-glucosamine + 24 UDP in the cytosol. isohexadecanoyl-lipoteichoic acid synthesis (n=24), linked, N-acetylglucosamine substituted (EC 2.7.8.-), encoded by ERR2221358.contigs.RAST.CDS.65. MetaNetX MNXR67462.
- Isoheptadecanoyllipoteichoic acid (n=24), linked, unsubstituted + 24 UDP-N-acetyl-alpha-D-glucosamine(2-) <=> 24 H+ + Isoheptadecanoyllipoteichoic acid (n=24), linked, N-acetyl-D-glucosamine + 24 UDP in the cytosol. isoheptadecanoyl-lipoteichoic acid synthesis (n=24), linked, N-acetylglucosamine substituted (EC 2.7.8.-), encoded by ERR2221358.contigs.RAST.CDS.65. MetaNetX MNXR67457.
- H+ + NADPH + UDP-N-acetyl-3-O-(1-carboxyvinyl)-D-glucosamine => NADP+ + UDP-N-acetylmuramate in the cytosol. UDP-N-acetylenolpyruvoylglucosamine reductase (EC 1.1.1.158), encoded by ERR2221358.contigs.RAST.CDS.213. MetaNetX MNXR55988.
- L-alanine + ATP + UDP-N-acetylmuramate => ADP + H+ + phosphate + UDP-N-acetylmuramoyl-L-alanine in the cytosol. UDP-N-acetylmuramoyl-L-alanine synthetase (EC 6.3.2.8), encoded by ERR2221358.contigs.RAST.CDS.581. MetaNetX MNXR55986.
- ATP + D-Glutamate + UDP-N-acetylmuramoyl-L-alanine => ADP + H+ + phosphate + UDP-N-acetylmuramoyl-L-alanyl-D-glutamate in the cytosol. UDP-N-acetylmuramoyl-L-alanyl-D-glutamate synthetase (EC 6.3.2.9), encoded by ERR2221358.contigs.RAST.CDS.118. MetaNetX MNXR5205.
- meso-2,6-Diaminoheptanedioate + ATP + UDP-N-acetylmuramoyl-L-alanyl-D-glutamate => ADP + H+ + phosphate + UDP-N-acetylmuramoyl-L-alanyl-D-gamma-glutamyl-meso-2,6-diaminopimelate in the cytosol. UDP-N-acetylmuramoyl-L-alanyl-D-glutamyl-meso-2,6-diaminopimelate synthetase (EC 6.3.2.13), no gene assigned. MetaNetX MNXR5186.
- D-Alanyl-D-alanine + ATP + UDP-N-acetylmuramoyl-L-alanyl-D-gamma-glutamyl-meso-2,6-diaminopimelate => ADP + H+ + phosphate + UDP-N-acetylmuramoyl-L-alanyl-D-glutamyl-meso-2,6-diaminopimeloyl-D-alanyl-D-alanine in the cytosol. UDP-N-acetylmuramoyl-L-alanyl-D-glutamyl-meso-2,6-diaminopimeloyl-D-alanyl-D-alanine synthetase (EC 6.3.2.15), no gene assigned. MetaNetX MNXR5251.
- Farnesyl diphosphate + 8 Isopentenyl diphosphate => 8 Diphosphate + Undecaprenyl diphosphate in the cytosol. Undecaprenyl diphosphate synthase (EC 2.5.1.31), encoded by ERR2221358.contigs.RAST.CDS.902. MetaNetX MNXR55990.